beta-Lactam resistance - Mycobacterium tuberculosis variant bovis BCG Korea 1168P
KEGG pathway mbk01501
Organism: Mycobacterium tuberculosis variant bovis BCG Korea 1168P (Prokaryotes > Bacteria > Actinomycetota > Mycobacterium)
Genes are placed on KEGG's reference pathway by orthology. The organism may not use every step.
Only part of this genome's gene assignments is listed here.
Class: Human Diseases > Drug resistance: antimicrobial

Interactions and regulation (reference wiring, genes placed by orthology):
  Key: -> activation, -| inhibition, => induced expression, =| repressed expression, --- binding, -+- dissociation, ..> indirect effect, -/- lost interaction, ... state change.
  K60_021480 [penP] -| beta-Lactam antibiotics
  beta-Lactam antibiotics -| K60_022460 [ftsI]

Genes:
  K60_002590: lipoprotein LpqI [K01207; EC 3.2.1.52]
  K60_022460: penicillin-binding membrane protein pbpB [K03587; EC 3.4.16.4]
  K60_021480: class A BETA-lactamase [K17836; EC 3.5.2.6]

Modules complete in this genome:
  beta-Lactam resistance, Bla system (M00627)
